One subsystem of AGORA 1.03 Enterococcus gallinarum EG2, a genome-scale metabolic model of Enterococcus gallinarum EG2: 5 reactions and 3 genes.

reaction | equation | compartment | EC | gene rule | PMID
Myo-Inositol 1-Phosphatase | H2O + 1D-myo-inositol 1-phosphate(2-) → myo-inositol + phosphate | cytosol | 3.1.3.25 | g.2381.peg.104 | -
inositol 2 dehydrogenase | myo-inositol + NAD+ → 2-Inosose + H+ + NADH | cytosol | 1.1.1.18 | g.2381.peg.1843 | -
2-Inosose dehydratase | 2-Inosose → D-2,3-Diketo 4-deoxy-epi-inositol + H2O | cytosol | 4.2.1.44 | g.2381.peg.1435 | -
Myo-Inositol 3-Phosphatase | H2O + 1D-myo-inositol 3-phosphate(2-) → myo-inositol + phosphate | cytosol | 3.1.3.25 | g.2381.peg.104 | -
Myo-Inositol 4-Phosphatase | H2O + 1D-myo-inositol 4-phosphate(2-) → myo-inositol + phosphate | cytosol | 3.1.3.25 | g.2381.peg.104 | -

Genes: g.2381.peg.1435, g.2381.peg.1843, g.2381.peg.104

Subsystem: Inositol phosphate metabolism